One subsystem of KBase model GCF_000166055.1, a genome-scale metabolic model of Rhodomicrobium vannielii ATCC 17100: 5 reactions and 14 genes.
The model file names no subsystems; reactions are grouped by the subsystem or pathway that their identifiers have in BiGG, VMH, KEGG or MetaCyc, so a group may be only a fragment of its pathway.

1. 3-Oxopropanoate:NAD+ oxidoreductase (decarboxylating, CoA-acetylating), EC 1.2.1.18, 1.2.1.27
   NAD + CoA + 3-Oxopropanoate <-> NADH + CO2 + Acetyl-CoA  (cytosol)
   Genes: RVAN_RS17095

2. L-Alanine:3-oxopropanoate aminotransferase, EC 2.6.1.18
   L-Alanine + 3-Oxopropanoate <-> Pyruvate + beta-Alanine  (cytosol)
   Genes: RVAN_RS15555

3. 3-aminopropanal:NAD+ oxidoreductase, EC 1.2.1.-, 1.2.1.19, 1.2.1.3
   NADH + 2 H+ + beta-Alanine <-> H2O + NAD + 3-Aminopropanal  (cytosol)
   Genes: RVAN_RS09190 and RVAN_RS17190

4. (R)-Pantoate:beta-alanine ligase (AMP-forming), EC 6.3.2.1
   ATP + beta-Alanine + Pantoate -> PPi + AMP + 2 H+ + PAN  (cytosol)
   Genes: RVAN_RS06085

5. 3-Hydroxypropionyl-CoA hydro-lyase, EC 4.2.1.116, 4.2.1.17
   3-Hydroxypropanoyl-CoA <-> H2O + Acrylyl-CoA  (cytosol)
   Genes: RVAN_RS11410 and RVAN_RS00175 and RVAN_RS14570 and RVAN_RS16670 and RVAN_RS04240 and RVAN_RS18060 and RVAN_RS09930 and RVAN_RS17115 and RVAN_RS00180

Genes: RVAN_RS17095, RVAN_RS15555, RVAN_RS11410, RVAN_RS00175, RVAN_RS14570, RVAN_RS16670, RVAN_RS04240, RVAN_RS18060, RVAN_RS09930, RVAN_RS17115, RVAN_RS00180, RVAN_RS09190, RVAN_RS17190, RVAN_RS06085

Subsystem: beta-Alanine metabolism